AGORA2 Bacteroides vulgatus ERR2221276: Unassigned
Organism: Bacteroides vulgatus ERR2221276
4 reactions and 8 genes.

1. Oxaloacetate Decarboxylase, EC 1.1.1.38, 1.1.1.40, 4.1.1.-, 4.1.1.3
   H+ + Oxaloacetate -> CO2 + Pyruvate  (cytosol)
   Genes: ERR2221276.contigs.RAST.CDS.1086 or (ERR2221276.contigs.RAST.CDS.1854 or ERR2221276.contigs.RAST.CDS.1085) or (ERR2221276.contigs.RAST.CDS.1084 or ERR2221276.contigs.RAST.CDS.234)

2. ATP:(R)-Glycerate 3-Phosphotransferase Ec:2.7.1.31
   ATP + D-glycerate -> 3-Phospho-D-glycerate + ADP + H+  (cytosol)
   Genes: ERR2221276.contigs.RAST.CDS.3137 or ERR2221276.contigs.RAST.CDS.400

3. Isocitrate:NADP+ Oxidoreductase (Decarboxylating) Ec:1.1.1.42
   Isocitrate + NADP+ <-> oxalatosuccinate(3-) + H+ + NADPH  (cytosol)
   Genes: ERR2221276.contigs.RAST.CDS.1105

4. Oxalosuccinate:NADP+ Oxidoreductase (Decarboxylating) Ec:1.1.1.42
   oxalatosuccinate(3-) + H+ -> 2-Oxoglutarate + CO2  (cytosol)
   Genes: ERR2221276.contigs.RAST.CDS.1105

Genes: ERR2221276.contigs.RAST.CDS.1086, ERR2221276.contigs.RAST.CDS.1854, ERR2221276.contigs.RAST.CDS.1085, ERR2221276.contigs.RAST.CDS.1084, ERR2221276.contigs.RAST.CDS.234, ERR2221276.contigs.RAST.CDS.1105, ERR2221276.contigs.RAST.CDS.3137, ERR2221276.contigs.RAST.CDS.400